Synthesis and degradation of ketone bodies in Segniliparus rotundus (strain ATCC BAA-972 / CDC 1076 / CIP 108378 / DSM 44985 / JCM 13578)
Subsystem of Path2Models BMID000000141019, a genome-scale metabolic model of Segniliparus rotundus (strain ATCC BAA-972 / CDC 1076 / CIP 108378 / DSM 44985 / JCM 13578). It holds 1 reaction and 3 genes.
The model assigns no subsystems; reactions are grouped by the KEGG pathway of their KEGG reaction, so a group may be only a fragment of its pathway. Arrows are two-way because the pipeline did not curate directions.

1. Acetyl-CoA:acetyl-CoA C-acetyltransferase (MNXR341_i), EC 2.3.1.16, 2.3.1.9
   CoA + acetoacetyl-CoA(4-) <=> 2 acetyl-CoA(4-)  (intracellular)
   Genes: Srot_0579 or Srot_2160 or Srot_2537
   KEGG R00238

Genes: Srot_0579, Srot_2160, Srot_2537